HS_578T (SysBioChalmers/EnzymeConstrained_humanModels): Chondroitin sulfate degradation
Organism: Homo sapiens
40 reactions and 13 genes.

1. HMR_7501
   chondroitin sulfate A (GalNAc4S-GlcA) proteoglycan + H2O => [protein]-L-serine + chondroitin sulfate A (GalNAc4S-GlcA), free chain  (lysosome)

2. HMR_7502, EC 3.1.6.12
   chondroitin sulfate A (GalNAc4S-GlcA), free chain + H2O => chondroitin sulfate A (GalNAc4S-GlcA), degradation product 1 + H+ + sulfate  (lysosome)
   Genes: ARSB

3. HMR_7504, EC 3.2.1.52
   chondroitin sulfate A (GalNAc4S-GlcA), degradation product 1 + H2O => chondroitin sulfate A (GalNAc4S-GlcA), degradation product 2 + N-acetylgalactosamine  (lysosome)
   Genes: HEXB or HEXD or HEXA

4. HMR_7505, EC 3.2.1.31
   chondroitin sulfate A (GalNAc4S-GlcA), degradation product 2 + H2O => chondroitin sulfate A (GalNAc4S-GlcA), degradation product 3 + glucuronate  (lysosome)
   Genes: GUSB

5. HMR_7506, EC 3.1.6.12
   chondroitin sulfate A (GalNAc4S-GlcA), degradation product 3 + H2O => chondroitin sulfate A (GalNAc4S-GlcA), degradation product 4 + H+ + sulfate  (lysosome)
   Genes: ARSB

6. HMR_7507, EC 3.2.1.35, 3.2.1.52
   chondroitin sulfate A (GalNAc4S-GlcA), degradation product 4 + H2O => chondroitin sulfate A (GalNAc4S-GlcA), degradation product 5 + N-acetylgalactosamine  (lysosome)
   Genes: HEXB or HYAL2 or HEXD or HYAL3 or HEXA

7. HMR_7503, EC 3.2.1.35, 3.2.1.52
   chondroitin sulfate A (GalNAc4S-GlcA), free chain + 2 H2O => chondroitin sulfate A (GalNAc4S-GlcA), degradation product 2 + H+ + N-acetylgalactosamine + sulfate  (lysosome)
   Genes: HEXB or HYAL2 or HEXD or HYAL3 or HEXA

8. HMR_7513
   chondroitin sulfate B - dermatan sulfate (IdoA2S-GalNAc4S) proteoglycan + H2O => [protein]-L-serine + chondroitin sulfate B - dermatan sulfate (IdoA2S-GalNAc4S), free chain  (lysosome)

9. HMR_7514, EC 3.1.6.12
   chondroitin sulfate B - dermatan sulfate (IdoA2S-GalNAc4S), free chain + H2O => chondroitin sulfate B - dermatan sulfate (IdoA2S-GalNAc4S), degradation product 1 + H+ + sulfate  (lysosome)
   Genes: ARSB

10. HMR_7516, EC 3.2.1.52
   chondroitin sulfate B - dermatan sulfate (IdoA2S-GalNAc4S), degradation product 1 + H2O => chondroitin sulfate B - dermatan sulfate (IdoA2S-GalNAc4S), degradation product 2 + N-acetylgalactosamine  (lysosome)
   Genes: HEXB or HEXD or HEXA

11. HMR_7517, EC 3.1.6.13
   chondroitin sulfate B - dermatan sulfate (IdoA2S-GalNAc4S), degradation product 2 + H2O => chondroitin sulfate B - dermatan sulfate (IdoA2S-GalNAc4S), degradation product 3 + H+ + sulfate  (lysosome)
   Genes: IDS

12. HMR_7518, EC 3.2.1.76
   chondroitin sulfate B - dermatan sulfate (IdoA2S-GalNAc4S), degradation product 3 + H2O => chondroitin sulfate A (GalNAc4S-GlcA), degradation product 3 + L-iduronic acid  (lysosome)
   Genes: IDUA

13. HMR_7515, EC 3.2.1.35, 3.2.1.52
   chondroitin sulfate B - dermatan sulfate (IdoA2S-GalNAc4S), free chain + 2 H2O => chondroitin sulfate B - dermatan sulfate (IdoA2S-GalNAc4S), degradation product 2 + H+ + N-acetylgalactosamine + sulfate  (lysosome)
   Genes: HEXB or HYAL2 or HEXD or HYAL3 or HEXA

14. HMR_7525
   chondroitin sulfate C (GalNAc6S-GlcA) proteoglycan + H2O => [protein]-L-serine + chondroitin sulfate C (GalNAc6S-GlcA), free chain  (lysosome)

15. HMR_7526, EC 3.1.6.4, 3.2.1.18, 3.2.1.23, 3.4.16.5
   chondroitin sulfate C (GalNAc6S-GlcA), free chain + H2O => chondroitin sulfate C (GalNAc6S-GlcA), degradation product 1 + H+ + sulfate  (lysosome)
   Genes: CTSA and GALNS and GLB1 and NEU1

16. HMR_7528, EC 3.2.1.52
   chondroitin sulfate C (GalNAc6S-GlcA), degradation product 1 + H2O => chondroitin sulfate C (GalNAc6S-GlcA), degradation product 2 + N-acetylgalactosamine  (lysosome)
   Genes: HEXB or HEXD or HEXA

17. HMR_7529, EC 3.2.1.31
   chondroitin sulfate C (GalNAc6S-GlcA), degradation product 2 + H2O => chondroitin sulfate C (GalNAc6S-GlcA), degradation product 3 + glucuronate  (lysosome)
   Genes: GUSB

18. HMR_7530, EC 3.1.6.4, 3.2.1.18, 3.2.1.23, 3.4.16.5
   chondroitin sulfate C (GalNAc6S-GlcA), degradation product 3 + H2O => chondroitin sulfate C (GalNAc6S-GlcA), degradation product 4 + H+ + sulfate  (lysosome)
   Genes: CTSA and GALNS and GLB1 and NEU1

19. HMR_7532, EC 3.2.1.52
   chondroitin sulfate C (GalNAc6S-GlcA), degradation product 4 + H2O => chondroitin sulfate C (GalNAc6S-GlcA), degradation product 5 + N-acetylgalactosamine  (lysosome)
   Genes: HEXB or HEXD or HEXA

20. HMR_7531, EC 3.2.1.52
   chondroitin sulfate C (GalNAc6S-GlcA), degradation product 3 + 2 H2O => chondroitin sulfate C (GalNAc6S-GlcA), degradation product 5 + H+ + N-acetylgalactosamine + sulfate  (lysosome)
   Genes: HEXB or HEXD or HEXA

21. HMR_7527, EC 3.2.1.52
   chondroitin sulfate C (GalNAc6S-GlcA), free chain + 2 H2O => chondroitin sulfate C (GalNAc6S-GlcA), degradation product 2 + H+ + N-acetylgalactosamine + sulfate  (lysosome)
   Genes: HEXB or HEXD or HEXA

22. HMR_7541
   chondroitin sulfate D (GlcNAc6S-GlcA2S) proteoglycan + H2O => [protein]-L-serine + chondroitin sulfate D (GlcNAc6S-GlcA2S), free chain  (lysosome)

23. HMR_7542, EC 3.1.6.4, 3.2.1.18, 3.2.1.23, 3.4.16.5
   chondroitin sulfate D (GlcNAc6S-GlcA2S), free chain + H2O => chondroitin sulfate D (GlcNAc6S-GlcA2S), degradation product 1 + H+ + sulfate  (lysosome)
   Genes: CTSA and GALNS and GLB1 and NEU1

24. HMR_7544, EC 3.2.1.52
   chondroitin sulfate D (GlcNAc6S-GlcA2S), degradation product 1 + H2O => chondroitin sulfate D (GlcNAc6S-GlcA2S), degradation product 2 + N-acetylgalactosamine  (lysosome)
   Genes: HEXB or HEXD or HEXA

25. HMR_7545
   chondroitin sulfate D (GlcNAc6S-GlcA2S), degradation product 2 + H2O => chondroitin sulfate D (GlcNAc6S-GlcA2S), degradation product 3 + H+ + sulfate  (lysosome)

26. HMR_7546, EC 3.2.1.31
   chondroitin sulfate D (GlcNAc6S-GlcA2S), degradation product 3 + H2O => chondroitin sulfate D (GlcNAc6S-GlcA2S), degradation product 4 + glucuronate  (lysosome)
   Genes: GUSB

27. HMR_7547, EC 3.1.6.4, 3.2.1.18, 3.2.1.23, 3.4.16.5
   chondroitin sulfate D (GlcNAc6S-GlcA2S), degradation product 4 + H2O => chondroitin sulfate D (GlcNAc6S-GlcA2S), degradation product 5 + H+ + sulfate  (lysosome)
   Genes: CTSA and GALNS and GLB1 and NEU1

28. HMR_7549, EC 3.2.1.52
   chondroitin sulfate D (GlcNAc6S-GlcA2S), degradation product 5 + H2O => chondroitin sulfate D (GlcNAc6S-GlcA2S), degradation product 6 + N-acetylgalactosamine  (lysosome)
   Genes: HEXB or HEXD or HEXA

29. HMR_7548, EC 3.2.1.52
   chondroitin sulfate D (GlcNAc6S-GlcA2S), degradation product 4 + 2 H2O => chondroitin sulfate D (GlcNAc6S-GlcA2S), degradation product 6 + H+ + N-acetylgalactosamine + sulfate  (lysosome)
   Genes: HEXB or HEXD or HEXA

30. HMR_7543, EC 3.2.1.52
   chondroitin sulfate D (GlcNAc6S-GlcA2S), free chain + 2 H2O => chondroitin sulfate D (GlcNAc6S-GlcA2S), degradation product 2 + H+ + N-acetylgalactosamine + sulfate  (lysosome)
   Genes: HEXB or HEXD or HEXA

31. HMR_7557
   chondroitin sulfate E (GalNAc4,6diS-GlcA) proteoglycan + H2O => [protein]-L-serine + chondroitin sulfate E (GalNAc4,6diS-GlcA), free chain  (lysosome)

32. HMR_7558, EC 3.1.6.12
   chondroitin sulfate E (GalNAc4,6diS-GlcA), free chain + H2O => chondroitin sulfate E (GalNAc4,6diS-GlcA), degradation product 1 + H+ + sulfate  (lysosome)
   Genes: ARSB

33. HMR_7560, EC 3.1.6.4, 3.2.1.18, 3.2.1.23, 3.4.16.5
   chondroitin sulfate E (GalNAc4,6diS-GlcA), degradation product 1 + H2O => chondroitin sulfate E (GalNAc4,6diS-GlcA), degradation product 2 + H+ + sulfate  (lysosome)
   Genes: CTSA and GALNS and GLB1 and NEU1

34. HMR_7561, EC 3.2.1.52
   chondroitin sulfate E (GalNAc4,6diS-GlcA), degradation product 2 + H2O => chondroitin sulfate E (GalNAc4,6diS-GlcA), degradation product 3 + N-acetylgalactosamine  (lysosome)
   Genes: HEXB or HEXD or HEXA

35. HMR_7562, EC 3.2.1.31
   chondroitin sulfate E (GalNAc4,6diS-GlcA), degradation product 3 + H2O => chondroitin sulfate E (GalNAc4,6diS-GlcA), degradation product 4 + glucuronate  (lysosome)
   Genes: GUSB

36. HMR_7563, EC 3.2.1.52
   chondroitin sulfate E (GalNAc4,6diS-GlcA), degradation product 4 + 3 H2O => chondroitin sulfate E (GalNAc4,6diS-GlcA), degradation product 7 + 2 H+ + N-acetylgalactosamine + 2 sulfate  (lysosome)
   Genes: HEXB or HEXD or HEXA

37. HMR_7564, EC 3.1.6.12
   chondroitin sulfate E (GalNAc4,6diS-GlcA), degradation product 4 + H2O => chondroitin sulfate E (GalNAc4,6diS-GlcA), degradation product 5 + H+ + sulfate  (lysosome)
   Genes: ARSB

38. HMR_7565, EC 3.4.16.5, 3.2.1.35, 3.1.6.4, 3.2.1.23
   chondroitin sulfate E (GalNAc4,6diS-GlcA), degradation product 5 + H2O => chondroitin sulfate E (GalNAc4,6diS-GlcA), degradation product 6 + H+ + sulfate  (lysosome)
   Genes: CTSA or HYAL2 or GALNS or GLB1 or HYAL3

39. HMR_7566, EC 3.2.1.52
   chondroitin sulfate E (GalNAc4,6diS-GlcA), degradation product 6 + H2O => chondroitin sulfate E (GalNAc4,6diS-GlcA), degradation product 7 + N-acetylgalactosamine  (lysosome)
   Genes: HEXB or HEXD or HEXA

40. HMR_7559, EC 3.2.1.35, 3.2.1.52
   chondroitin sulfate E (GalNAc4,6diS-GlcA), free chain + 3 H2O => chondroitin sulfate E (GalNAc4,6diS-GlcA), degradation product 3 + 2 H+ + N-acetylgalactosamine + 2 sulfate  (lysosome)
   Genes: HEXB or HYAL2 or HEXD or HYAL3 or HEXA